Pentose phosphate pathway in Saccharomyces cerevisiae S288C
Subsystem of Model Exported from COBRA Toolbox (hongzhonglu/yeast_GEM_multi_omics_analysis), a genome-scale metabolic model of Saccharomyces cerevisiae S288C. It holds 13 reactions and 19 genes.

- D-glucose 6-phosphate <=> D-glucose 1-phosphate in the cytoplasm. phosphoglucomutase, encoded by PGM2 or PGM1.
- alpha-D-ribose 1-phosphate(2-) <=> ribose-5-phosphate in the cytoplasm. phosphopentomutase, encoded by PGM1 or PGM2 or PRM15.
- ATP + ribose-5-phosphate => AMP + H+ + PRPP in the cytoplasm. phosphoribosylpyrophosphate synthetase, encoded by (PRS1 and PRS2) or (PRS1 and PRS3) or (PRS1 and PRS4) or (PRS2 and PRS5) or (PRS4 and PRS5).
- D-ribulose 5-phosphate <=> ribose-5-phosphate in the cytoplasm. ribose-5-phosphate isomerase, encoded by RKI1.
- D-xylulose 5-phosphate + ribose-5-phosphate <=> glyceraldehyde 3-phosphate + sedoheptulose 7-phosphate in the cytoplasm. transketolase 1, encoded by TKL2 or TKL1.
- glyceraldehyde 3-phosphate + sedoheptulose 7-phosphate <=> D-erythrose 4-phosphate + D-fructose 6-phosphate in the cytoplasm. transaldolase, encoded by NQM1 or TAL1.
- D-erythrose 4-phosphate + D-xylulose 5-phosphate <=> D-fructose 6-phosphate + glyceraldehyde 3-phosphate in the cytoplasm. transketolase 2, encoded by TKL2 or TKL1.
- H+ + NADPH + 5-dehydro-D-gluconate => NADP(+) + D-gluconate in the cytoplasm. D-Gluconate:NADP+ 5-oxidoreductase, no gene assigned.
- D-glucose 6-phosphate + NADP(+) => 6-O-phosphono-D-glucono-1,5-lactone + H+ + NADPH in the cytoplasm. glucose 6-phosphate dehydrogenase, encoded by ZWF1.
- 6-O-phosphono-D-glucono-1,5-lactone + H2O => 6-phospho-D-gluconate + H+ in the cytoplasm. 6-phosphogluconolactonase, encoded by SOL4 or SOL3.
- 6-phospho-D-gluconate + NADP(+) => CO2 + D-ribulose 5-phosphate + NADPH in the cytoplasm. phosphogluconate dehydrogenase, encoded by GND2 or GND1.
- D-ribulose 5-phosphate <=> D-xylulose 5-phosphate in the cytoplasm. ribulose 5-phosphate 3-epimerase, encoded by RPE1.
- 6-phospho-D-gluconate + H2O => phosphate + D-gluconate in the cytoplasm. 6-phosphogluconate phosphatase, no gene assigned. metabolites observed in metabolomics data (PR #156) | model.S(610,3928) curated (PR #222)